Reactions with no subsystem in Hyphomonas neptunium ATCC 15444 (part 1 of 2)
Subsystem of KBase model GCF_000013025.1, a genome-scale metabolic model of Hyphomonas neptunium ATCC 15444. It holds 216 reactions and 208 genes.

1. FACOAL160(ISO) (rxn05250_c0), EC 6.2.1.3
   ATP + CoA + fa6 -> PPi + AMP + fa6coa  (cytosol)
   Genes: HNE_RS10005 and HNE_RS18100 and HNE_RS00830 and HNE_RS12080 and HNE_RS01405 and HNE_RS16945 and HNE_RS12705 and HNE_RS09715 and HNE_RS00495 and HNE_RS04300 and HNE_RS10270 and HNE_RS09070 and HNE_RS11405

2. isohexadecanoyl-1-acylglycerol-3-phosphate O-acyltransferase (rxn10219_c0), EC 2.3.1.51
   fa6coa + 1-isohexadecanoyl-sn-glycerol 3-phosphate -> CoA + H+ + 1,2-diisohexadecanoyl-sn-glycerol 3-phosphate  (cytosol)
   Genes: HNE_RS12890

3. isohexadecanoyl-phosphatidate cytidylyltransferase (rxn10225_c0), EC 2.7.7.41
   CTP + 1,2-diisohexadecanoyl-sn-glycerol 3-phosphate <-> PPi + H+ + CDP-1,2-diisohexadecanoylglycerol  (cytosol)
   Genes: HNE_RS08755

4. isohexadecanoyl-CDPdiacylglycerol:sn-glycerol-3-phosphate 3-phosphatidyltransferase (rxn10264_c0), EC 2.7.8.5
   Glycerol-3-phosphate + CDP-1,2-diisohexadecanoylglycerol <-> CMP + Diisohexadecanoylphosphatidylglycerophosphate  (cytosol)
   Genes: HNE_RS02280

5. isohexadecanoyl-glycerol-3-phosphate O-acyltransferase (rxn10210_c0), EC 2.3.1.15
   Glycerol-3-phosphate + fa6coa -> CoA + 1-isohexadecanoyl-sn-glycerol 3-phosphate  (cytosol)
   Genes: HNE_RS05765 and HNE_RS10620

6. 14-methyl-pentadecanoyl-ACP:[acyl-carrier-protein] transferase (rxn05456_c0), EC 2.3.1.0
   CoA + 2 H+ + 14-methyl-pentadecanoyl-ACP <-> fa6coa + ACP  (cytosol)
   Genes: HNE_RS10680

7. [Acyl-carrier-protein] acetyltransferase (rxn05457_c0)
   CoA + Myristoyl-ACP <-> Myristoyl-CoA + ACP  (cytosol)
   Genes: HNE_RS10680

8. myristoyl-glycerol-3-phosphate O-acyltransferase (rxn10203_c0), EC 2.3.1.15
   Glycerol-3-phosphate + Myristoyl-CoA -> CoA + 1-tetradecanoyl-sn-glycerol 3-phosphate  (cytosol)
   Genes: HNE_RS05765 and HNE_RS10620

9. myristoyl-1-acylglycerol-3-phosphate O-acyltransferase (rxn10212_c0), EC 2.3.1.51
   H+ + Myristoyl-CoA + 1-tetradecanoyl-sn-glycerol 3-phosphate -> CoA + 1,2-ditetradecanoyl-sn-glycerol 3-phosphate  (cytosol)
   Genes: HNE_RS12890

10. stearyl-ACP:[acyl-carrier-protein] transferase (rxn05459_c0), EC 2.3.1.3
   CoA + H+ + Octodecanoyl-ACP <-> strcoa + ACP  (cytosol)
   Genes: HNE_RS10680

11. stearoyl-1-acylglycerol-3-phosphate O-acyltransferase (rxn10213_c0), EC 2.3.1.51
   H+ + strcoa + 1-octadecanoyl-sn-glycerol 3-phosphate -> CoA + 1,2-dioctadecanoyl-sn-glycerol 3-phosphate  (cytosol)
   Genes: HNE_RS12890

12. 13-methyl-tetra-decanoyl-ACP:[acyl-carrier-protein] transferase (rxn05453_c0), EC 2.3.1.0
   CoA + 2 H+ + 13-methyl-tetra-decanoyl-ACP <-> fa3coa + ACP  (cytosol)
   Genes: HNE_RS10680

13. isopentadecanoyl-glycerol-3-phosphate O-acyltransferase (rxn10208_c0), EC 2.3.1.15
   Glycerol-3-phosphate + fa3coa -> CoA + 1-isopentadecanoyl-sn-glycerol 3-phosphate  (cytosol)
   Genes: HNE_RS05765 and HNE_RS10620

14. isopentadecanoyl-1-acylglycerol-3-phosphate O-acyltransferase (rxn10217_c0), EC 2.3.1.51
   fa3coa + 1-isopentadecanoyl-sn-glycerol 3-phosphate -> CoA + H+ + 1,2-diisopentadecanoyl-sn-glycerol 3-phosphate  (cytosol)
   Genes: HNE_RS12890

15. isopentadecanoyl-phosphatidate cytidylyltransferase (rxn10223_c0), EC 2.7.7.41
   CTP + 1,2-diisopentadecanoyl-sn-glycerol 3-phosphate <-> PPi + H+ + CDP-1,2-diisopentadecanoylglycerol  (cytosol)
   Genes: HNE_RS08755

16. isopentadecanoyl-CDPdiacylglycerol:sn-glycerol-3-phosphate 3-phosphatidyltransferase (rxn10262_c0), EC 2.7.8.5
   Glycerol-3-phosphate + CDP-1,2-diisopentadecanoylglycerol <-> CMP + Diisopentadecanoylphosphatidylglycerophosphate  (cytosol)
   Genes: HNE_RS02280

17. 2-methylbutanoyl-CoA:[acyl-carrier-protein] transferase (rxn05358_c0), EC 2.3.1.0
   2-Methylbutyryl-CoA + ACP <-> CoA + H+ + 2-methylbutyryl-ACP  (cytosol)
   Genes: HNE_RS10680

18. 4-methyl-3-oxo-hexanoyl-ACP:malonyl-[acyl-carrier-protein] C-acyltransferase (decarboxylating) (rxn05359_c0), EC 2.3.1.0
   Malonyl-acyl-carrierprotein- + 2-methylbutyryl-ACP -> CO2 + ACP + 4-methyl-3-oxo-hexanoyl-ACP  (cytosol)
   Genes: HNE_RS10665 and HNE_RS05770 and HNE_RS05900 and HNE_RS04265

19. 2-methylpropionyl-CoA:[acyl-carrier-protein] transferase (rxn05408_c0), EC 2.3.1.0
   Isobutyryl-CoA + ACP <-> CoA + H+ + isobutyryl-ACP  (cytosol)
   Genes: HNE_RS10680

20. 2-methylpropionyl-ACP:malonyl-[acyl-carrier-protein] C-acyltransferase (decarboxylating) (rxn05409_c0), EC 2.3.1.0
   Malonyl-acyl-carrierprotein- + isobutyryl-ACP -> CO2 + ACP + 4-methyl-3-oxo-pentanoyl-ACP  (cytosol)
   Genes: HNE_RS10665 and HNE_RS05770 and HNE_RS05900 and HNE_RS04265

21. 14-methyl-hexa-decanoyl-ACP:[acyl-carrier-protein] transferase (rxn05452_c0), EC 2.3.1.0
   CoA + 2 H+ + 14-methyl-hexa-decanoyl-ACP <-> fa12coa + ACP  (cytosol)
   Genes: HNE_RS10680

22. anteisoheptadecanoyl-1-acylglycerol-3-phosphate O-acyltransferase (rxn10215_c0), EC 2.3.1.51
   fa12coa + 1-anteisoheptadecanoyl-sn-glycerol 3-phosphate -> CoA + H+ + 1,2-dianteisoheptadecanoyl-sn-glycerol 3-phosphate  (cytosol)
   Genes: HNE_RS12890

23. anteisoheptadecanoyl-phosphatidate cytidylyltransferase (rxn10221_c0), EC 2.7.7.41
   CTP + 1,2-dianteisoheptadecanoyl-sn-glycerol 3-phosphate <-> PPi + H+ + CDP-1,2-dianteisoheptadecanoylglycerol  (cytosol)
   Genes: HNE_RS08755

24. anteisoheptadecanoyl-CDPdiacylglycerol:sn-glycerol-3-phosphate 3-phosphatidyltransferase (rxn10260_c0), EC 2.7.8.5
   Glycerol-3-phosphate + CDP-1,2-dianteisoheptadecanoylglycerol <-> CMP + Dianteisoheptadecanoylphosphatidylglycerophosphate  (cytosol)
   Genes: HNE_RS02280

25. anteisoheptadecanoyl-Phosphatidylglycerophosphate phosphohydrolase (rxn10266_c0), EC 3.1.3.27
   H2O + Dianteisoheptadecanoylphosphatidylglycerophosphate -> Phosphate + H+ + Dianteisoheptadecanoylphosphatidylglycerol  (cytosol)

26. anteisoheptadecanoyl-cardiolipin synthase (rxn10338_c0)
   2 Dianteisoheptadecanoylphosphatidylglycerol -> Glycerol + Anteisoheptadecanoylcardiolipin (B. subtilis)  (cytosol)

27. GramNegativeBiomass auto biomass (bio1_biomass)
   35.5403 H2O + 40.1102 ATP + 0.00309647 NAD + 0.00309647 NADP + 0.00309647 CoA + 0.00309647 FAD + 0.00309647 Pyridoxal phosphate + 0.00309647 S-Adenosyl-L-methionine + 0.219088 L-Glutamate + 0.00309647 Heme + 0.00309647 Mn2+ + 0.50987 Glycine + 0.00309647 Zn2+ + 0.427934 L-Alanine + 0.135407 GTP + 0.285438 L-Lysine + 0.200831 L-Aspartate + 0.00309647 GSH + 0.00309647 Sulfate + 0.246697 L-Arginine + 0.0841036 CTP + 0.219088 L-Glutamine + 0.179456 L-Serine + 0.00309647 TPP + 0.00309647 Cu2+ + 0.127801 L-Methionine + 0.0908319 UTP + 0.00309647 Ca2+ + 0.0472019 L-Tryptophan + 0.154519 L-Phenylalanine + 0.120677 L-Tyrosine + 0.0761465 L-Cysteine + 0.00309647 Tetrahydrofolate + 0.00309647 Cl- + 0.375389 L-Leucine + 0.0122063 dATP + 0.00309647 Putrescine + 0.0792636 L-Histidine + 0.184355 L-Proline + 0.200831 L-Asparagine + 0.00309647 Co2+ + 0.352233 L-Valine + 0.211073 L-Threonine + 0.00309647 Calomide + 0.00309647 10-Formyltetrahydrofolate + 0.00309647 K+ + 0.00309647 Riboflavin + 0.0198312 dGTP + 0.00309647 Mg + 0.00309647 Spermidine + 0.241799 L-Isoleucine + 0.00309647 5-Methyltetrahydrofolate + 0.0198312 dCTP + 0.0122063 TTP + 0.00309647 Siroheme + 0.0250106 Bactoprenyl diphosphate + 0.00309647 Fe2+ + 0.00309647 fe3 + 0.00309647 ACP + 0.00309647 2-Demethylmenaquinone 8 + 0.0250106 core oligosaccharide lipid A + 0.00309647 Menaquinone 8 + 0.010648 phosphatidylethanolamine dioctadecanoyl + 0.010648 Phosphatidylglycerol dioctadecanoyl + 0.00309647 Ubiquinone-8 + 0.0250106 Peptidoglycan polymer (n subunits) + 0.010648 Diisoheptadecanoylphosphatidylethanolamine + 0.010648 Dianteisoheptadecanoylphosphatidylethanolamine + 0.010648 Diisoheptadecanoylphosphatidylglycerol + 0.010648 Dianteisoheptadecanoylphosphatidylglycerol + 0.010648 Stearoylcardiolipin (B. subtilis) + 0.010648 Isoheptadecanoylcardiolipin (B. subtilis) + 0.010648 Anteisoheptadecanoylcardiolipin (B. subtilis) + Protein biosynthesis + DNA replication + RNA transcription -> 40 ADP + 39.9969 Phosphate + 0.484593 PPi + 40 H+ + 0.00309647 Dimethylbenzimidazole + 0.00309647 Cobinamide + Biomass + 0.00309647 apo-ACP + 0.0250106 Peptidoglycan polymer (n-1 subunits)  (cytosol)

28. Peptidoglycan subunit synthesis (rxn10199_c0)
   Undecaprenyl-diphospho-N-acetylmuramoyl--N-acetylglucosamine-L-ala-D-glu-meso-2-6-diaminopimeloyl-D-ala-D-ala + Peptidoglycan polymer (n-1 subunits) <-> Bactoprenyl diphosphate + Peptidoglycan polymer (n subunits)  (cytosol)
   Genes: HNE_RS14850 and HNE_RS09455 and HNE_RS03830

29. anteisoheptadecanoyl-CDPdiacylglycerol-serine O-phosphatidyltransferase (rxn10227_c0), EC 2.7.8.8
   L-Serine + CDP-1,2-dianteisoheptadecanoylglycerol -> CMP + 2 H+ + Dianteisoheptadecanoylphosphatidylserine  (cytosol)

30. anteisoheptadecanoyl-phosphatidylserine decarboxylase (rxn10233_c0), EC 4.1.1.65
   2 H+ + Dianteisoheptadecanoylphosphatidylserine <-> CO2 + Dianteisoheptadecanoylphosphatidylethanolamine  (cytosol)
   Genes: HNE_RS17845

31. anteisoheptadecanoyl-glycerol-3-phosphate O-acyltransferase (rxn10206_c0), EC 2.3.1.15
   Glycerol-3-phosphate + fa12coa -> CoA + 1-anteisoheptadecanoyl-sn-glycerol 3-phosphate  (cytosol)
   Genes: HNE_RS05765 and HNE_RS10620

32. 12-methyl-tetra-decanoyl-ACP:[acyl-carrier-protein] transferase (rxn05451_c0), EC 2.3.1.0
   CoA + 2 H+ + 12-methyl-tetra-decanoyl-ACP <-> fa4coa + ACP  (cytosol)
   Genes: HNE_RS10680

33. anteisopentadecanoyl-glycerol-3-phosphate O-acyltransferase (rxn10209_c0), EC 2.3.1.15
   Glycerol-3-phosphate + fa4coa -> CoA + 1-anteisopentadecanoyl-sn-glycerol 3-phosphate  (cytosol)
   Genes: HNE_RS05765 and HNE_RS10620

34. anteisopentadecanoyl-1-acylglycerol-3-phosphate O-acyltransferase (rxn10218_c0), EC 2.3.1.51
   fa4coa + 1-anteisopentadecanoyl-sn-glycerol 3-phosphate -> CoA + H+ + 1,2-dianteisopentadecanoyl-sn-glycerol 3-phosphate  (cytosol)
   Genes: HNE_RS12890

35. anteisopentadecanoyl-phosphatidate cytidylyltransferase (rxn10224_c0), EC 2.7.7.41
   CTP + 1,2-dianteisopentadecanoyl-sn-glycerol 3-phosphate <-> PPi + H+ + CDP-1,2-dianteisopentadecanoylglycerol  (cytosol)
   Genes: HNE_RS08755

36. anteisopentadecanoyl-CDPdiacylglycerol:sn-glycerol-3-phosphate 3-phosphatidyltransferase (rxn10263_c0), EC 2.7.8.5
   Glycerol-3-phosphate + CDP-1,2-dianteisopentadecanoylglycerol <-> CMP + Dianteisopentadecanoylphosphatidylglycerophosphate  (cytosol)
   Genes: HNE_RS02280

37. 12-methyl-tridecanoyl-ACP:[acyl-carrier-protein] transferase (rxn05455_c0), EC 2.3.1.0
   CoA + 2 H+ + 12-methyl-tridecanoyl-ACP <-> fa1coa + ACP  (cytosol)
   Genes: HNE_RS10680

38. isotetradecanoyl-1-acylglycerol-3-phosphate O-acyltransferase (rxn10216_c0), EC 2.3.1.51
   fa1coa + 1-isotetradecanoyl-sn-glycerol 3-phosphate -> CoA + H+ + 1,2-diisotetradecanoyl-sn-glycerol 3-phosphate  (cytosol)
   Genes: HNE_RS12890

39. isotetradecanoyl-phosphatidate cytidylyltransferase (rxn10222_c0), EC 2.7.7.41
   CTP + 1,2-diisotetradecanoyl-sn-glycerol 3-phosphate <-> PPi + H+ + CDP-1,2-diisotetradecanoylglycerol  (cytosol)
   Genes: HNE_RS08755

40. isotetradecanoyl-CDPdiacylglycerol:sn-glycerol-3-phosphate 3-phosphatidyltransferase (rxn10261_c0), EC 2.7.8.5
   Glycerol-3-phosphate + CDP-1,2-diisotetradecanoylglycerol <-> CMP + Diisotetradecanoylphosphatidylglycerophosphate  (cytosol)
   Genes: HNE_RS02280

41. isotetradecanoyl-glycerol-3-phosphate O-acyltransferase (rxn10207_c0), EC 2.3.1.15
   Glycerol-3-phosphate + fa1coa -> CoA + 1-isotetradecanoyl-sn-glycerol 3-phosphate  (cytosol)
   Genes: HNE_RS05765 and HNE_RS10620

42. 15-methyl-hexa-decanoyl-ACP:[acyl-carrier-protein] transferase (rxn05454_c0), EC 2.3.1.0
   CoA + 2 H+ + 15-methyl-hexa-decanoyl-ACP <-> fa11coa + ACP  (cytosol)
   Genes: HNE_RS10680

43. isoheptadecanoyl-glycerol-3-phosphate O-acyltransferase (rxn10205_c0), EC 2.3.1.15
   Glycerol-3-phosphate + fa11coa -> CoA + 1-isoheptadecanoyl-sn-glycerol 3-phosphate  (cytosol)
   Genes: HNE_RS05765 and HNE_RS10620

44. isoheptadecanoyl-1-acylglycerol-3-phosphate O-acyltransferase (rxn10214_c0), EC 2.3.1.51
   fa11coa + 1-isoheptadecanoyl-sn-glycerol 3-phosphate -> CoA + H+ + 1,2-diisoheptadecanoyl-sn-glycerol 3-phosphate  (cytosol)
   Genes: HNE_RS12890

45. isoheptadecanoyl-phosphatidate cytidylyltransferase (rxn10220_c0), EC 2.7.7.41
   CTP + 1,2-diisoheptadecanoyl-sn-glycerol 3-phosphate <-> PPi + H+ + CDP-1,2-diisoheptadecanoylglycerol  (cytosol)
   Genes: HNE_RS08755

46. isoheptadecanoyl-CDPdiacylglycerol:sn-glycerol-3-phosphate 3-phosphatidyltransferase (rxn10259_c0), EC 2.7.8.5
   Glycerol-3-phosphate + CDP-1,2-diisoheptadecanoylglycerol <-> CMP + Diisoheptadecanoylphosphatidylglycerophosphate  (cytosol)
   Genes: HNE_RS02280

47. isoheptadecanoyl-Phosphatidylglycerophosphate phosphohydrolase (rxn10265_c0), EC 3.1.3.27
   H2O + Diisoheptadecanoylphosphatidylglycerophosphate -> Phosphate + H+ + Diisoheptadecanoylphosphatidylglycerol  (cytosol)

48. isoheptadecanoyl-cardiolipin synthase (rxn10337_c0)
   2 Diisoheptadecanoylphosphatidylglycerol -> Glycerol + Isoheptadecanoylcardiolipin (B. subtilis)  (cytosol)

49. isoheptadecanoyl-CDPdiacylglycerol-serine O-phosphatidyltransferase (rxn10226_c0), EC 2.7.8.8
   L-Serine + CDP-1,2-diisoheptadecanoylglycerol -> CMP + 2 H+ + Diisoheptadecanoylphosphatidylserine  (cytosol)

50. isoheptadecanoyl-phosphatidylserine decarboxylase (rxn10232_c0), EC 4.1.1.65
   2 H+ + Diisoheptadecanoylphosphatidylserine <-> CO2 + Diisoheptadecanoylphosphatidylethanolamine  (cytosol)
   Genes: HNE_RS17845

51. 3-methylbutanoyl-CoA:[acyl-carrier-protein] transferase (rxn05383_c0), EC 2.3.1.0
   Isovaleryl-CoA + ACP <-> CoA + H+ + isovaleryl-ACP  (cytosol)
   Genes: HNE_RS10680

52. 3-methylbutanoyl-ACP:malonyl-[acyl-carrier-protein] C-acyltransferase (decarboxylating) (rxn05384_c0), EC 2.3.1.0
   Malonyl-acyl-carrierprotein- + isovaleryl-ACP -> CO2 + ACP + 5-methyl-3-oxo-hexanoyl-ACP  (cytosol)
   Genes: HNE_RS10665 and HNE_RS05770 and HNE_RS05900 and HNE_RS04265

53. 5-methyl-3-oxo-hexanoyl-ACP:NADP+ oxidoreductase (rxn05385_c0), EC 1.1.1.0
   NADPH + H+ + 5-methyl-3-oxo-hexanoyl-ACP <-> NADP + 5-methyl-3-hydroxy-hexanoyl-ACP  (cytosol)
   Genes: HNE_RS08315 and HNE_RS13625 and HNE_RS10675 and HNE_RS13955 and HNE_RS04165

54. 5-methyl-3-hydroxy-hexanoyl-ACP hydro-lyase (rxn05386_c0), EC 4.2.1.0
   5-methyl-3-hydroxy-hexanoyl-ACP -> H2O + 5-methyl-trans-hex-2-enoyl-ACP  (cytosol)

55. 5-methyl-trans-hex-2-enoyl-ACP:NADP+ oxidoreductase (A-specific) (rxn05387_c0), EC 1.3.1.0
   NADPH + H+ + 5-methyl-trans-hex-2-enoyl-ACP -> NADP + 5-methyl-hexanoyl-ACP  (cytosol)
   Genes: HNE_RS05140 and HNE_RS01075 and HNE_RS10900 and HNE_RS16595

56. 5-methyl-hexanoyl-ACP:malonyl-[acyl-carrier-protein] C-acyltransferase (decarboxylating) (rxn05388_c0), EC 2.3.1.0
   Malonyl-acyl-carrierprotein- + 5-methyl-hexanoyl-ACP -> CO2 + ACP + 7-methyl-3-oxo-octanoyl-ACP  (cytosol)
   Genes: HNE_RS10665 and HNE_RS05770 and HNE_RS05900 and HNE_RS04265

57. 7-methyl-3-oxo-octanoyl-ACP:NADP+ oxidoreductase (rxn05389_c0), EC 1.1.1.0
   NADPH + H+ + 7-methyl-3-oxo-octanoyl-ACP <-> NADP + 7-methyl-3-hydroxy-octanoyl-ACP  (cytosol)
   Genes: HNE_RS08315 and HNE_RS13625 and HNE_RS10675 and HNE_RS13955 and HNE_RS04165

58. 7-methyl-3-hydroxy-octanoyl-ACP hydro-lyase (rxn05390_c0), EC 4.2.1.0
   7-methyl-3-hydroxy-octanoyl-ACP -> H2O + 7-methyl-trans-oct-2-enoyl-ACP  (cytosol)

59. 7-methyl-trans-oct-2-enoyl-ACP:NAD+ oxidoreductase (A-specific) (rxn05440_c0), EC 1.3.1.0
   NADH + H+ + 7-methyl-trans-oct-2-enoyl-ACP -> NAD + 7-methyl-octanoyl-ACP  (cytosol)
   Genes: HNE_RS16990

60. 7-methyl-octanoyl-ACP:malonyl-[acyl-carrier-protein] C-acyltransferase (decarboxylating) (rxn05392_c0), EC 2.3.1.0
   Malonyl-acyl-carrierprotein- + 7-methyl-octanoyl-ACP -> CO2 + ACP + 9-methyl-3-oxo-decanoyl-ACP  (cytosol)
   Genes: HNE_RS10665 and HNE_RS05770 and HNE_RS05900 and HNE_RS04265

61. 9-methyl-3-oxo-decanoyl-ACP:NADP+ oxidoreductase (rxn05393_c0), EC 1.1.1.0
   NADPH + H+ + 9-methyl-3-oxo-decanoyl-ACP <-> NADP + 9-methyl-3-hydroxy-decanoyl-ACP  (cytosol)
   Genes: HNE_RS08315 and HNE_RS13625 and HNE_RS10675 and HNE_RS13955 and HNE_RS04165

62. 9-methyl-3-hydroxy-decanoyl-ACP hydro-lyase (rxn05394_c0), EC 4.2.1.0
   9-methyl-3-hydroxy-decanoyl-ACP -> H2O + 9-methyl-trans-dec-2-enoyl-ACP  (cytosol)

63. 9-methyl-trans-dec-2-enoyl-ACP:NAD+ oxidoreductase (A-specific) (rxn05441_c0), EC 1.3.1.0
   NADH + H+ + 9-methyl-trans-dec-2-enoyl-ACP -> NAD + 9-methyl-decanoyl-ACP  (cytosol)
   Genes: HNE_RS16990

64. 9-methyl-decanoyl-ACP:malonyl-[acyl-carrier-protein] C-acyltransferase (decarboxylating) (rxn05396_c0), EC 2.3.1.0
   Malonyl-acyl-carrierprotein- + 9-methyl-decanoyl-ACP -> CO2 + ACP + 11-methyl-3-oxo-dodecanoyl-ACP  (cytosol)
   Genes: HNE_RS10665 and HNE_RS05770 and HNE_RS05900 and HNE_RS04265

65. 11-methyl-3-oxo-dodecanoyl-ACP:NADP+ oxidoreductase (rxn05397_c0), EC 1.1.1.0
   NADPH + H+ + 11-methyl-3-oxo-dodecanoyl-ACP <-> NADP + 11-methyl-3-hydroxy-dodecanoyl-ACP  (cytosol)
   Genes: HNE_RS08315 and HNE_RS13625 and HNE_RS10675 and HNE_RS13955 and HNE_RS04165

66. 11-methyl-3-hydroxy-dodecanoyl-ACP hydro-lyase (rxn05398_c0), EC 4.2.1.0
   11-methyl-3-hydroxy-dodecanoyl-ACP -> H2O + 11-methyl-trans-dodec-2-enoyl-ACP  (cytosol)

67. 11-methyl-trans-dodec-2-enoyl-ACP:NAD+ oxidoreductase (A-specific) (rxn05442_c0), EC 1.3.1.0
   NADH + H+ + 11-methyl-trans-dodec-2-enoyl-ACP -> NAD + 11-methyl-dodecanoyl-ACP  (cytosol)
   Genes: HNE_RS16990

68. 11-methyl-dodecanoyl-ACP:malonyl-[acyl-carrier-protein] C-acyltransferase (decarboxylating) (rxn05400_c0), EC 2.3.1.0
   Malonyl-acyl-carrierprotein- + 11-methyl-dodecanoyl-ACP -> CO2 + ACP + 13-methyl-3-oxo-tetra-decanoyl-ACP  (cytosol)
   Genes: HNE_RS10665 and HNE_RS05770 and HNE_RS05900 and HNE_RS04265

69. 13-methyl-3-oxo-tetra-decanoyl-ACP:NADP+ oxidoreductase (rxn05401_c0), EC 1.1.1.0
   NADPH + H+ + 13-methyl-3-oxo-tetra-decanoyl-ACP <-> NADP + 13-methyl-3-hydroxy-tetra-decanoyl-ACP  (cytosol)
   Genes: HNE_RS08315 and HNE_RS13625 and HNE_RS10675 and HNE_RS13955 and HNE_RS04165

70. 13-methyl-3-hydroxy-tetra-decanoyl-ACP hydro-lyase (rxn05402_c0), EC 4.2.1.0
   13-methyl-3-hydroxy-tetra-decanoyl-ACP -> H2O + 13-methyl-trans-tetra-dec-2-enoyl-ACP  (cytosol)

71. 13-methyl-trans-tetra-dec-2-enoyl-ACP:NAD+ oxidoreductase (A-specific) (rxn05443_c0), EC 1.3.1.0
   NADH + H+ + 13-methyl-trans-tetra-dec-2-enoyl-ACP -> NAD + 13-methyl-tetra-decanoyl-ACP  (cytosol)
   Genes: HNE_RS16990

72. 13-methyl-tetra-decanoyl-ACP:malonyl-[acyl-carrier-protein] C-acyltransferase (decarboxylating) (rxn05404_c0), EC 2.3.1.0
   Malonyl-acyl-carrierprotein- + 13-methyl-tetra-decanoyl-ACP -> CO2 + ACP + 15-methyl-3-oxo-hexa-decanoyl-ACP  (cytosol)
   Genes: HNE_RS10665 and HNE_RS05770 and HNE_RS05900 and HNE_RS04265

73. 15-methyl-3-oxo-hexa-decanoyl-ACP:NADP+ oxidoreductase (rxn05405_c0), EC 1.1.1.0
   NADPH + H+ + 15-methyl-3-oxo-hexa-decanoyl-ACP <-> NADP + 15-methyl-3-hydroxy-hexa-decanoyl-ACP  (cytosol)
   Genes: HNE_RS08315 and HNE_RS13625 and HNE_RS10675 and HNE_RS13955 and HNE_RS04165

74. 15-methyl-3-hydroxy-hexa-decanoyl-ACP hydro-lyase (rxn05406_c0), EC 4.2.1.0
   15-methyl-3-hydroxy-hexa-decanoyl-ACP -> H2O + 15-methyl-trans-hexa-dec-2-enoyl-ACP  (cytosol)

75. 15-methyl-trans-hexa-dec-2-enoyl-ACP:NADP+ oxidoreductase (A-specific) (rxn05407_c0), EC 1.3.1.0
   NADPH + H+ + 15-methyl-trans-hexa-dec-2-enoyl-ACP -> NADP + 15-methyl-hexa-decanoyl-ACP  (cytosol)
   Genes: HNE_RS05140 and HNE_RS01075 and HNE_RS10900 and HNE_RS16595

76. 15-methyl-trans-hexa-dec-2-enoyl-ACP:NAD+ oxidoreductase (A-specific) (rxn05444_c0), EC 1.3.1.0
   NADH + H+ + 15-methyl-trans-hexa-dec-2-enoyl-ACP -> NAD + 15-methyl-hexa-decanoyl-ACP  (cytosol)
   Genes: HNE_RS16990

77. 13-methyl-trans-tetra-dec-2-enoyl-ACP:NADP+ oxidoreductase (A-specific) (rxn05403_c0), EC 1.3.1.0
   NADPH + H+ + 13-methyl-trans-tetra-dec-2-enoyl-ACP -> NADP + 13-methyl-tetra-decanoyl-ACP  (cytosol)
   Genes: HNE_RS05140 and HNE_RS01075 and HNE_RS10900 and HNE_RS16595

78. 11-methyl-trans-dodec-2-enoyl-ACP:NADP+ oxidoreductase (A-specific) (rxn05399_c0), EC 1.3.1.0
   NADPH + H+ + 11-methyl-trans-dodec-2-enoyl-ACP -> NADP + 11-methyl-dodecanoyl-ACP  (cytosol)
   Genes: HNE_RS05140 and HNE_RS01075 and HNE_RS10900 and HNE_RS16595

79. 9-methyl-trans-dec-2-enoyl-ACP:NADP+ oxidoreductase (A-specific) (rxn05395_c0), EC 1.3.1.0
   NADPH + H+ + 9-methyl-trans-dec-2-enoyl-ACP -> NADP + 9-methyl-decanoyl-ACP  (cytosol)
   Genes: HNE_RS05140 and HNE_RS01075 and HNE_RS10900 and HNE_RS16595

80. 7-methyl-trans-oct-2-enoyl-ACP:NADP+ oxidoreductase (A-specific) (rxn05391_c0), EC 1.3.1.0
   NADPH + H+ + 7-methyl-trans-oct-2-enoyl-ACP -> NADP + 7-methyl-octanoyl-ACP  (cytosol)
   Genes: HNE_RS05140 and HNE_RS01075 and HNE_RS10900 and HNE_RS16595

81. 5-methyl-trans-hex-2-enoyl-ACP:NAD+ oxidoreductase (A-specific) (rxn05439_c0), EC 1.3.1.0
   NADH + H+ + 5-methyl-trans-hex-2-enoyl-ACP -> NAD + 5-methyl-hexanoyl-ACP  (cytosol)
   Genes: HNE_RS16990

82. 4-methyl-3-oxo-pentanoyl-ACP:NADP+ oxidoreductase (rxn05410_c0), EC 1.1.1.0
   NADPH + H+ + 4-methyl-3-oxo-pentanoyl-ACP <-> NADP + 4-methyl-3-hydroxy-pentanoyl-ACP  (cytosol)
   Genes: HNE_RS08315 and HNE_RS13625 and HNE_RS10675 and HNE_RS13955 and HNE_RS04165

83. 4-methyl-3-oxo-hexanoyl-ACP:NADP+ oxidoreductase (rxn05360_c0), EC 1.1.1.0
   NADPH + H+ + 4-methyl-3-oxo-hexanoyl-ACP <-> NADP + 4-methyl-3-hydroxy-hexanoyl-ACP  (cytosol)
   Genes: HNE_RS08315 and HNE_RS13625 and HNE_RS10675 and HNE_RS13955 and HNE_RS04165

84. 4-methyl-3-hydroxy-hexanoyl-ACP hydro-lyase (rxn05361_c0), EC 4.2.1.0
   4-methyl-3-hydroxy-hexanoyl-ACP -> H2O + 4-methyl-trans-hex-2-enoyl-ACP  (cytosol)

85. 4-methyl-trans-hex-2-enoyl-ACP:NADP+ oxidoreductase (A-specific) (rxn05362_c0), EC 1.3.1.0
   NADPH + H+ + 4-methyl-trans-hex-2-enoyl-ACP -> NADP + 4-methyl-hexanoyl-ACP  (cytosol)
   Genes: HNE_RS05140 and HNE_RS01075 and HNE_RS10900 and HNE_RS16595

86. 4-methyl-hexanoyl-ACP:malonyl-[acyl-carrier-protein] C-acyltransferase (decarboxylating) (rxn05363_c0), EC 2.3.1.0
   Malonyl-acyl-carrierprotein- + 4-methyl-hexanoyl-ACP -> CO2 + ACP + 6-methyl-3-oxo-octanoyl-ACP  (cytosol)
   Genes: HNE_RS10665 and HNE_RS05770 and HNE_RS05900 and HNE_RS04265

87. 6-methyl-3-oxo-octanoyl-ACP:NADP+ oxidoreductase (rxn05364_c0), EC 1.1.1.0
   NADPH + H+ + 6-methyl-3-oxo-octanoyl-ACP <-> NADP + 6-methyl-3-hydroxy-octanoyl-ACP  (cytosol)
   Genes: HNE_RS08315 and HNE_RS13625 and HNE_RS10675 and HNE_RS13955 and HNE_RS04165

88. 6-methyl-3-hydroxy-octanoyl-ACP hydro-lyase (rxn05365_c0), EC 4.2.1.0
   6-methyl-3-hydroxy-octanoyl-ACP -> H2O + 6-methyl-trans-oct-2-enoyl-ACP  (cytosol)

89. 6-methyl-trans-oct-2-enoyl-ACP:NAD+ oxidoreductase (A-specific) (rxn05434_c0), EC 1.3.1.0
   NADH + H+ + 6-methyl-trans-oct-2-enoyl-ACP -> NAD + 6-methyl-octanoyl-ACP  (cytosol)
   Genes: HNE_RS16990

90. 6-methyl-octanoyl-ACP:malonyl-[acyl-carrier-protein] C-acyltransferase (decarboxylating) (rxn05367_c0), EC 2.3.1.0
   Malonyl-acyl-carrierprotein- + 6-methyl-octanoyl-ACP -> CO2 + ACP + 8-methyl-3-oxo-decanoyl-ACP  (cytosol)
   Genes: HNE_RS10665 and HNE_RS05770 and HNE_RS05900 and HNE_RS04265

91. 8-methyl-3-oxo-decanoyl-ACP:NADP+ oxidoreductase (rxn05368_c0), EC 1.1.1.0
   NADPH + H+ + 8-methyl-3-oxo-decanoyl-ACP <-> NADP + 8-methyl-3-hydroxy-decanoyl-ACP  (cytosol)
   Genes: HNE_RS08315 and HNE_RS13625 and HNE_RS10675 and HNE_RS13955 and HNE_RS04165

92. 8-methyl-3-hydroxy-decanoyl-ACP hydro-lyase (rxn05369_c0), EC 4.2.1.0
   8-methyl-3-hydroxy-decanoyl-ACP -> H2O + 8-methyl-trans-dec-2-enoyl-ACP  (cytosol)

93. 8-methyl-trans-dec-2-enoyl-ACP:NAD+ oxidoreductase (A-specific) (rxn05435_c0), EC 1.3.1.0
   NADH + H+ + 8-methyl-trans-dec-2-enoyl-ACP -> NAD + 8-methyl-decanoyl-ACP  (cytosol)
   Genes: HNE_RS16990

94. 8-methyl-decanoyl-ACP:malonyl-[acyl-carrier-protein] C-acyltransferase (decarboxylating) (rxn05371_c0), EC 2.3.1.0
   Malonyl-acyl-carrierprotein- + 8-methyl-decanoyl-ACP -> CO2 + ACP + 10-methyl-3-oxo-dodecanoyl-ACP  (cytosol)
   Genes: HNE_RS10665 and HNE_RS05770 and HNE_RS05900 and HNE_RS04265

95. 10-methyl-3-oxo-dodecanoyl-ACP:NADP+ oxidoreductase (rxn05372_c0), EC 1.1.1.0
   NADPH + H+ + 10-methyl-3-oxo-dodecanoyl-ACP <-> NADP + 10-methyl-3-hydroxy-dodecanoyl-ACP  (cytosol)
   Genes: HNE_RS08315 and HNE_RS13625 and HNE_RS10675 and HNE_RS13955 and HNE_RS04165

96. 10-methyl-3-hydroxy-dodecanoyl-ACP hydro-lyase (rxn05373_c0), EC 4.2.1.0
   10-methyl-3-hydroxy-dodecanoyl-ACP -> H2O + 10-methyl-trans-dodec-2-enoyl-ACP  (cytosol)

97. 10-methyl-trans-dodec-2-enoyl-ACP:NADP+ oxidoreductase (A-specific) (rxn05374_c0), EC 1.3.1.0
   NADPH + H+ + 10-methyl-trans-dodec-2-enoyl-ACP -> NADP + 10-methyl-dodecanoyl-ACP  (cytosol)
   Genes: HNE_RS05140 and HNE_RS01075 and HNE_RS10900 and HNE_RS16595

98. 10-methyl-dodecanoyl-ACP:malonyl-[acyl-carrier-protein] C-acyltransferase (decarboxylating) (rxn05375_c0), EC 2.3.1.0
   Malonyl-acyl-carrierprotein- + 10-methyl-dodecanoyl-ACP -> CO2 + ACP + 12-methyl-3-oxo-tetra-decanoyl-ACP  (cytosol)
   Genes: HNE_RS10665 and HNE_RS05770 and HNE_RS05900 and HNE_RS04265

99. 12-methyl-3-oxo-tetra-decanoyl-ACP:NADP+ oxidoreductase (rxn05376_c0), EC 1.1.1.0
   NADPH + H+ + 12-methyl-3-oxo-tetra-decanoyl-ACP <-> NADP + 12-methyl-3-hydroxy-tetra-decanoyl-ACP  (cytosol)
   Genes: HNE_RS08315 and HNE_RS13625 and HNE_RS10675 and HNE_RS13955 and HNE_RS04165

100. 12-methyl-3-hydroxy-tetra-decanoyl-ACP hydro-lyase (rxn05377_c0), EC 4.2.1.0
   12-methyl-3-hydroxy-tetra-decanoyl-ACP -> H2O + 12-methyl-trans-tetra-dec-2-enoyl-ACP  (cytosol)

101. 12-methyl-trans-tetra-dec-2-enoyl-ACP:NAD+ oxidoreductase (A-specific) (rxn05437_c0), EC 1.3.1.0
   NADH + H+ + 12-methyl-trans-tetra-dec-2-enoyl-ACP -> NAD + 12-methyl-tetra-decanoyl-ACP  (cytosol)
   Genes: HNE_RS16990

102. 12-methyl-tetra-decanoyl-ACP:malonyl-[acyl-carrier-protein] C-acyltransferase (decarboxylating) (rxn05379_c0), EC 2.3.1.0
   Malonyl-acyl-carrierprotein- + 12-methyl-tetra-decanoyl-ACP -> CO2 + ACP + 14-methyl-3-oxo-hexa-decanoyl-ACP  (cytosol)
   Genes: HNE_RS10665 and HNE_RS05770 and HNE_RS05900 and HNE_RS04265

103. 14-methyl-3-oxo-hexa-decanoyl-ACP:NADP+ oxidoreductase (rxn05380_c0), EC 1.1.1.0
   NADPH + H+ + 14-methyl-3-oxo-hexa-decanoyl-ACP <-> NADP + 14-methyl-3-hydroxy-hexa-decanoyl-ACP  (cytosol)
   Genes: HNE_RS08315 and HNE_RS13625 and HNE_RS10675 and HNE_RS13955 and HNE_RS04165

104. 14-methyl-3-hydroxy-hexa-decanoyl-ACP hydro-lyase (rxn05381_c0), EC 4.2.1.0
   14-methyl-3-hydroxy-hexa-decanoyl-ACP -> H2O + 14-methyl-trans-hexa-dec-2-enoyl-ACP  (cytosol)

105. 14-methyl-trans-hexa-dec-2-enoyl-ACP:NADP+ oxidoreductase (A-specific) (rxn05382_c0), EC 1.3.1.0
   NADPH + H+ + 14-methyl-trans-hexa-dec-2-enoyl-ACP -> NADP + 14-methyl-hexa-decanoyl-ACP  (cytosol)
   Genes: HNE_RS05140 and HNE_RS01075 and HNE_RS10900 and HNE_RS16595

106. 14-methyl-trans-hexa-dec-2-enoyl-ACP:NAD+ oxidoreductase (A-specific) (rxn05438_c0), EC 1.3.1.0
   NADH + H+ + 14-methyl-trans-hexa-dec-2-enoyl-ACP -> NAD + 14-methyl-hexa-decanoyl-ACP  (cytosol)
   Genes: HNE_RS16990

107. 12-methyl-trans-tetra-dec-2-enoyl-ACP:NADP+ oxidoreductase (A-specific) (rxn05378_c0), EC 1.3.1.0
   NADPH + H+ + 12-methyl-trans-tetra-dec-2-enoyl-ACP -> NADP + 12-methyl-tetra-decanoyl-ACP  (cytosol)
   Genes: HNE_RS05140 and HNE_RS01075 and HNE_RS10900 and HNE_RS16595

108. 10-methyl-trans-dodec-2-enoyl-ACP:NAD+ oxidoreductase (A-specific) (rxn05436_c0), EC 1.3.1.0
   NADH + H+ + 10-methyl-trans-dodec-2-enoyl-ACP -> NAD + 10-methyl-dodecanoyl-ACP  (cytosol)
   Genes: HNE_RS16990

109. 8-methyl-trans-dec-2-enoyl-ACP:NADP+ oxidoreductase (A-specific) (rxn05370_c0), EC 1.3.1.0
   NADPH + H+ + 8-methyl-trans-dec-2-enoyl-ACP -> NADP + 8-methyl-decanoyl-ACP  (cytosol)
   Genes: HNE_RS05140 and HNE_RS01075 and HNE_RS10900 and HNE_RS16595